Biosynthesis of unsaturated fatty acids in Selenomonas bovis (metagenomic species pangenome msp_0714c)
Subsystem of Gut microbiome atlas model msp_0714c, a genome-scale metabolic model of Selenomonas bovis (metagenomic species pangenome msp_0714c). It holds 6 reactions.
The model file names no subsystems; reactions are grouped by the subsystem or pathway that their identifiers have in BiGG, VMH, KEGG or MetaCyc, so a group may be only a fragment of its pathway.

reaction | equation | compartment | EC | gene rule | PMID
rxn07573 | NADPH + H+ + 3-Oxostearoyl-CoA => NADP + 3-Hydroxystearoyl-CoA | cytosol | 1.1.1.- | - | -
fatty-acid-CoA thioesterase (octadecanoate) | H2O + strcoa => CoA + H+ + ocdca | cytosol | 3.1.2.2 | - | -
Oleoyl-CoA hydrolase | H2O + Oleoyl-CoA => CoA + H+ + Oleate | cytosol | 3.1.2.2 | - | -
Linoleoyl-CoA hydrolase | H2O + Linoleoyl-CoA => CoA + H+ + Linoleate | cytosol | 3.1.2.2 | - | -
rxn11713 | H2O + alpha-Linolenoyl-CoA => CoA + H+ + Linolenate | cytosol | 3.1.2.2 | - | -
rxn11716 | H2O + gamma-Linolenoyl-CoA => CoA + H+ + Gamolenic acid | cytosol | 3.1.2.2 | - | -